One subsystem of Stanieria-Cyanosphaera (paromita98/RECONSTRUCTION-OF-GENOME-SCALE-METABOLIC-MODEL), a genome-scale metabolic model of Stanieria cyanosphaera: 4 reactions and 1 gene.

1. (S)-3-hydroxy-3-methylglutaryl-CoA acetoacetate-lyase (acetyl-CoA-forming), EC 4.1.3.4
   HMG-CoA → Acetyl-CoA + Acetoacetate  (cytosol)

2. Acetyl-CoA:acetyl-CoA C-acetyltransferase, EC 2.3.1.9
   2 Acetyl-CoA ⇌ CoA + Acetoacetyl-CoA  (cytosol)
   Genes: NC_019748_1_4786513_4787691

3. butanoyl-CoA:acetyl-CoA C-butanoyltransferase, EC 2.3.1.9, 2.3.1.16
   Acetyl-CoA + Butyryl-CoA ⇌ CoA + 3-Oxohexanoyl-CoA  (cytosol)

4. 3-hydroxy-3-(4-methylpent-3-en-1-yl)glutaryl-CoA acetate-lyase (7-methyl-3-oxooct-6-enoyl-CoA-forming), EC 4.1.3.4
   3-Hydroxy-3-(4-methylpent-3-en-1-yl)glutaryl-CoA ⇌ Acetate + 7-Methyl-3-oxo-6-octenoyl-CoA  (cytosol)

Subsystem: ketogenesis